AGORA2 Escherichia coli H263: Flavonoid, isoflavonoid, and polyphenol metabolism
Organism: Escherichia coli H263
24 reactions and 23 genes.

reaction | equation | compartment | EC | gene rule | PMID
S-Adenosyl-L-methionine:zymosterol C-methyltransferase | S-Adenosyl-L-methionine + zymosterol ⇌ S-Adenosyl-L-homocysteine + Fecosterol + proton | cytosol | - | WP_000816232.1 or ERLG_RS16880 | -
S-Adenosyl-L-methionine: Cycloartenol Methyltransferase | S-Adenosyl-L-methionine + Cycloartenol ⇌ 24-Methylenecycloartanol + S-Adenosyl-L-homocysteine + proton | cytosol | - | ERLG_RS16880 or WP_000816232.1 | -
S-Adenosyl-L-methionine:cytochrome-c-L-lysine N6-methyltransferase | Protein N6,N6-dimethyl-L-lysine + S-Adenosyl-L-methionine ⇌ Protein N6,N6,N6-trimethyl-L-lysine + S-Adenosyl-L-homocysteine | cytosol | - | ERLG_RS10845 | -
S-Adenosyl-L-methionine:calmodulin-L-lysine N6-methyltransferase | S-Adenosyl-L-methionine + Calmodulin L-lysine ⇌ S-Adenosyl-L-homocysteine + Calmodulin N6-methyl-L-lysine + proton | cytosol | - | ERLG_RS10845 | -
S-adenosyl-L-methionine:16-methoxy-2,3-dihydro-3-hydroxytabersonine N-methyltransferase | 16-Methoxy-2,3-dihydro-3-hydroxytabersonine + S-Adenosyl-L-methionine ⇌ S-Adenosyl-L-homocysteine + Deacetoxyvindoline + proton | cytosol | - | ERLG_RS06865 or WP_000805462.1 | -
S-Adenosyl-L-methionine:5,7,4-trihydroxyflavone 4-O-methyltransferase | S-Adenosyl-L-methionine + Apigenin ⇌ Acacetin + S-Adenosyl-L-homocysteine + proton | cytosol | - | ERLG_RS13930 or WP_000098896.1 | -
hydroxycinnamoyl-CoA:anthocyanidin 3,5-diglucoside 5-O-glucoside-6-O-hydroxycinnamoyltransferase | Caffeoyl-CoA + Pelargonidin 3,5-di-beta-D-glucoside ⇌ Coenzyme A + proton + Pelargonidin 3-glucoside 5-caffeoylglucoside | cytosol | - | ERLG_RS06410 | -
hydroxycinnamoyl-CoA:anthocyanidin 3,5-diglucoside 5-O-glucoside-6-O-hydroxycinnamoyltransferase | Caffeoyl-CoA + Delphinidin 3,5-diglucoside ⇌ Coenzyme A + Delphinidin 3-glucoside 5-caffoyl-glucoside + proton | cytosol | - | ERLG_RS06410 | -
hydroxycinnamoyl-CoA:anthocyanidin 3,5-diglucoside 5-O-glucoside-6-O-hydroxycinnamoyltransferase | 4-coumaroyl-CoA(4-) + Pelargonidin 3,5-di-beta-D-glucoside ⇌ Pelargonidin 3-O-beta-D-glucoside 5-O-(6-coumaroyl-beta-D-glucoside) + Coenzyme A | cytosol | - | ERLG_RS06410 | -
hydroxycinnamoyl-CoA:anthocyanidin 3,5-diglucoside 5-O-glucoside-6-O-hydroxycinnamoyltransferase | 4-coumaroyl-CoA(4-) + Delphinidin 3,5-diglucoside ⇌ Delphinidin 3-O-beta-D-glucoside 5-O-(6-coumaroyl-beta-D-glucoside) + Coenzyme A | cytosol | - | ERLG_RS06410 | -
hydroxycinnamoyl-CoA:anthocyanidin 3,5-diglucoside 5-O-glucoside-6-O-hydroxycinnamoyltransferase | Caffeoyl-CoA + Cyanin ⇌ Cyanidin 3-glucoside 5-caffeoylglucoside + Coenzyme A + proton | cytosol | - | ERLG_RS06410 | -
hydroxycinnamoyl-CoA:anthocyanidin 3,5-diglucoside 5-O-glucoside-6-O-hydroxycinnamoyltransferase | 4-coumaroyl-CoA(4-) + Cyanin ⇌ Cyanidin 3-O-beta-D-glucoside 5-O-(6-coumaroyl-beta-D-glucoside) + Coenzyme A | cytosol | - | ERLG_RS06410 | -
Kievitone-hydrate hydro-lyase | Kievitone hydrate ⇌ Water + Kievitone | cytosol | - | ERLG_RS00860 | -
4-Methylumbelliferyl-acetate acylhydrolase | 4-Methylumbelliferyl acetate + Water ⇌ Acetate + proton + Hymecromone | cytosol | - | ERLG_RS22895 or WP_000801795.1 | -
Malonyl-CoA:anthranilate N-malonyltransferase | anthranilate + Malonyl-CoA ⇌ Coenzyme A + N-Malonylanthranilate | cytosol | - | ERLG_RS06720 or WP_001186656.1 | -
(R)-mandelate:NAD+ 2-oxidoreductase | Nicotinamide adenine dinucleotide + (R)-Mandelate ⇌ Benzoylformate + proton + Nicotinamide adenine dinucleotide - reduced | cytosol | - | ERLG_RS04845 or WP_001289178.1 or WP_000799949.1 | -
quercetin:oxygen 2,3-oxidoreductase (decyclizing) | O2 + Quercetin ⇌ 2-Protocatechoylphloroglucinolcarboxylate + carbon monoxide | cytosol | - | WP_000639816.1 | -
(R)-(+)-Citronellal:NAD+ Oxidoreductase | Water + Nicotinamide adenine dinucleotide + (R)-(+)-Citronellal ⇌ Citronellate + 2 proton + Nicotinamide adenine dinucleotide - reduced | cytosol | - | ERLG_RS04845 or WP_001289178.1 or WP_000799949.1 | -
(S)-(-)-Citronellal:NAD+ Oxidoreductase | Water + Nicotinamide adenine dinucleotide + (S)-3,7-Dimethyloct-6-enal ⇌ Citronellate + 2 proton + Nicotinamide adenine dinucleotide - reduced | cytosol | - | WP_001289178.1 or ERLG_RS04845 or WP_000799949.1 | -
UDPglucose:trans-cinnamate beta-D-glucosyltransferase | trans-Cinnamate + UDPglucose ⇌ trans-Cinnamoyl beta-D-glucoside + UDP | cytosol | - | WP_001064046.1 | -
thiomorpholine-3-carboxylate:NADP+ 5,6-oxidoreductase | Nicotinamide adenine dinucleotide phosphate + Thiomorpholine 3-carboxylate ⇌ 3,4-Dehydrothiomorpholine-3-carboxylate + proton + Nicotinamide adenine dinucleotide phosphate - reduced | cytosol | - | WP_001179442.1 or WP_001028100.1 or ERLG_RS20795 | -
thiomorpholine-3-carboxylate:NAD+ 5,6-oxidoreductase | Nicotinamide adenine dinucleotide + Thiomorpholine 3-carboxylate ⇌ 3,4-Dehydrothiomorpholine-3-carboxylate + proton + Nicotinamide adenine dinucleotide - reduced | cytosol | - | WP_001179442.1 or WP_001028100.1 or ERLG_RS20795 | -
violaxanthin-neoxanthin isomerase (epoxide-opening) | Violaxanthin ⇌ Neoxanthin | cytosol | - | ERLG_RS07565 or ERLG_RS21760 | -
violaxanthin-neoxanthin isomerase (epoxide-opening) | 9-cis-Neoxanthin ⇌ 9-cis-Violaxanthin | cytosol | - | ERLG_RS07565 or ERLG_RS21760 | -

Genes: WP_000816232.1, ERLG_RS16880, ERLG_RS10845, ERLG_RS06410, ERLG_RS00860, ERLG_RS22895, WP_000801795.1, ERLG_RS06720, WP_001186656.1, ERLG_RS06865, WP_000805462.1, ERLG_RS04845, WP_001289178.1, WP_000799949.1, WP_000639816.1, ERLG_RS13930, WP_000098896.1, WP_001064046.1, WP_001179442.1, WP_001028100.1, ERLG_RS20795, ERLG_RS07565, ERLG_RS21760